One subsystem of Diaphorobacter-nitroreducens (paromita98/RECONSTRUCTION-OF-GENOME-SCALE-METABOLIC-MODEL), a genome-scale metabolic model of Diaphorobacter nitroreducens: 34 reactions.

1. Acyl-CoA:2-acyl-sn-glycerol-3-phosphate O-acyltransferase, EC 2.3.1.51
   Acyl-CoA + 2-Acyl-sn-glycerol 3-phosphate → H+ + CoA + 1,2-diacyl-sn-glycerol 3-phosphate  (cytosol)

2. Acyl-CoA:sn-glycerol-3-phosphate 2-O-acyltransferase, EC 2.3.1.15
   Glycerol-3-phosphate + Acyl-CoA → CoA + 2-Acyl-sn-glycerol 3-phosphate  (cytosol)

3. 1-tetradecanoyl-sn-glycerol 3-phosphate O-acyltransferase (n-C12:0), EC 2.3.1.51
   H+ + Dodecanoyl-ACP + 1-dodecanoyl-sn-glycerol 3-phosphate → ACP + 1,2-didodecanoyl-sn-glycerol 3-phosphate  (cytosol)

4. 1-tetradecanoyl-sn-glycerol 3-phosphate O-acyltransferase (n-C14:0), EC 2.3.1.51
   H+ + Myristoyl-ACP + 1-tetradecanoyl-sn-glycerol 3-phosphate ⇌ ACP + 1,2-ditetradecanoyl-sn-glycerol 3-phosphate  (cytosol)

5. glycerol-3-phosphate acyltransferase (C14:0), EC 2.3.1.15
   Glycerol-3-phosphate + Myristoyl-ACP ⇌ ACP + 1-tetradecanoyl-sn-glycerol 3-phosphate  (cytosol)

6. myristoyl-1-acylglycerol-3-phosphate O-acyltransferase, EC 2.3.1.51
   H+ + Myristoyl-CoA + 1-tetradecanoyl-sn-glycerol 3-phosphate → CoA + 1,2-ditetradecanoyl-sn-glycerol 3-phosphate  (cytosol)

7. 1-tetradec-7-enoyl-sn-glycerol 3-phosphate O-acyltransferase (n-C14:1), EC 2.3.1.51
   Tetradecenoyl-ACP + 1-tetradec-7-enoyl-sn-glycerol 3-phosphate → ACP + 1,2-ditetradec-7-enoyl-sn-glycerol 3-phosphate  (cytosol)

8. 1-hexadecanoyl-sn-glycerol 3-phosphate O-acyltransferase (n-C16:0), EC 2.3.1.51
   Palmitoyl-ACP + 1-hexadecanoyl-sn-glycerol 3-phosphate → ACP + 1,2-dihexadecanoyl-sn-glycerol 3-phosphate  (cytosol)

9. 1-hexadec-7-enoyl-sn-glycerol 3-phosphate O-acyltransferase (n-C16:1), EC 2.3.1.51
   Hexadecenoyl-ACP + 1-hexadec-9-enoyl-sn-glycerol 3-phosphate → ACP + 1,2-dihexadec-9-enoyl-sn-glycerol 3-phosphate  (cytosol)

10. 1-octadecanoyl-sn-glycerol 3-phosphate O-acyltransferase (n-C18:0), EC 2.3.1.51
   H+ + Octadecanoyl-ACP + 1-octadecanoyl-sn-glycerol 3-phosphate → ACP + 1,2-dioctadecanoyl-sn-glycerol 3-phosphate  (cytosol)

11. 1-octadec-7-enoyl-sn-glycerol 3-phosphate O-acyltransferase (n-C18:1), EC 2.3.1.51
   Octadecenoyl-ACP + 1-octadec-11-enoyl-sn-glycerol 3-phosphate → ACP + 1,2-dioctadec-11-enoyl-sn-glycerol 3-phosphate  (cytosol)

12. glycerol-3-phosphate acyltransferase (C12:0), EC 2.3.1.15
   Glycerol-3-phosphate + Dodecanoyl-ACP → ACP + 1-dodecanoyl-sn-glycerol 3-phosphate  (cytosol)

13. glycerol-3-phosphate acyltransferase (C14:1), EC 2.3.1.15
   H+ + Glycerol-3-phosphate + Tetradecenoyl-ACP → ACP + 1-tetradec-7-enoyl-sn-glycerol 3-phosphate  (cytosol)

14. glycerol-3-phosphate acyltransferase (C16:0), EC 2.3.1.15
   H+ + Glycerol-3-phosphate + Palmitoyl-ACP → ACP + 1-hexadecanoyl-sn-glycerol 3-phosphate  (cytosol)

15. glycerol-3-phosphate: acyl-coa acyltransferase (16:0), EC 2.3.1.15
   CoA + 1-hexadecanoyl-sn-glycerol 3-phosphate → H+ + Glycerol-3-phosphate + Palmitoyl-CoA  (cytosol)

16. glycerol-3-phosphate acyltransferase (C16:1), EC 2.3.1.15
   H+ + Glycerol-3-phosphate + Hexadecenoyl-ACP → ACP + 1-hexadec-9-enoyl-sn-glycerol 3-phosphate  (cytosol)

17. glycerol-3-phosphate acyltransferase (C18:0), EC 2.3.1.15
   Glycerol-3-phosphate + Octadecanoyl-ACP → ACP + 1-octadecanoyl-sn-glycerol 3-phosphate  (cytosol)

18. stearoyl-1-acylglycerol-3-phosphate O-acyltransferase, EC 2.3.1.51
   H+ + strcoa + 1-octadecanoyl-sn-glycerol 3-phosphate → CoA + 1,2-dioctadecanoyl-sn-glycerol 3-phosphate  (cytosol)

19. glycerol-3-phosphate acyltransferase (C18:1), EC 2.3.1.15
   H+ + Glycerol-3-phosphate + Octadecenoyl-ACP → ACP + 1-octadec-11-enoyl-sn-glycerol 3-phosphate  (cytosol)

20. myristoyl-glycerol-3-phosphate O-acyltransferase, EC 2.3.1.15
   Glycerol-3-phosphate + Myristoyl-CoA → CoA + 1-tetradecanoyl-sn-glycerol 3-phosphate  (cytosol)

21. acyl-CoA:sn-glycerol-3-phosphate 1-O-acyltransferase, EC 2.3.1.15
   Glycerol-3-phosphate + strcoa → CoA + 1-octadecanoyl-sn-glycerol 3-phosphate  (cytosol)

22. isoheptadecanoyl-glycerol-3-phosphate O-acyltransferase, EC 2.3.1.15
   Glycerol-3-phosphate + fa11coa → CoA + 1-isoheptadecanoyl-sn-glycerol 3-phosphate  (cytosol)

23. isoheptadecanoyl-1-acylglycerol-3-phosphate O-acyltransferase, EC 2.3.1.51
   fa11coa + 1-isoheptadecanoyl-sn-glycerol 3-phosphate → H+ + CoA + 1,2-diisoheptadecanoyl-sn-glycerol 3-phosphate  (cytosol)

24. anteisoheptadecanoyl-glycerol-3-phosphate O-acyltransferase, EC 2.3.1.15
   Glycerol-3-phosphate + fa12coa → CoA + 1-anteisoheptadecanoyl-sn-glycerol 3-phosphate  (cytosol)

25. anteisoheptadecanoyl-1-acylglycerol-3-phosphate O-acyltransferase, EC 2.3.1.51
   fa12coa + 1-anteisoheptadecanoyl-sn-glycerol 3-phosphate → H+ + CoA + 1,2-dianteisoheptadecanoyl-sn-glycerol 3-phosphate  (cytosol)

26. isotetradecanoyl-glycerol-3-phosphate O-acyltransferase, EC 2.3.1.15
   Glycerol-3-phosphate + fa1coa → CoA + 1-isotetradecanoyl-sn-glycerol 3-phosphate  (cytosol)

27. isotetradecanoyl-1-acylglycerol-3-phosphate O-acyltransferase, EC 2.3.1.51
   fa1coa + 1-isotetradecanoyl-sn-glycerol 3-phosphate → H+ + CoA + 1,2-diisotetradecanoyl-sn-glycerol 3-phosphate  (cytosol)

28. isopentadecanoyl-glycerol-3-phosphate O-acyltransferase, EC 2.3.1.15
   Glycerol-3-phosphate + fa3coa → CoA + 1-isopentadecanoyl-sn-glycerol 3-phosphate  (cytosol)

29. isopentadecanoyl-1-acylglycerol-3-phosphate O-acyltransferase, EC 2.3.1.51
   fa3coa + 1-isopentadecanoyl-sn-glycerol 3-phosphate → H+ + CoA + 1,2-diisopentadecanoyl-sn-glycerol 3-phosphate  (cytosol)

30. anteisopentadecanoyl-glycerol-3-phosphate O-acyltransferase, EC 2.3.1.15
   Glycerol-3-phosphate + fa4coa → CoA + 1-anteisopentadecanoyl-sn-glycerol 3-phosphate  (cytosol)

31. anteisopentadecanoyl-1-acylglycerol-3-phosphate O-acyltransferase, EC 2.3.1.51
   fa4coa + 1-anteisopentadecanoyl-sn-glycerol 3-phosphate → H+ + CoA + 1,2-dianteisopentadecanoyl-sn-glycerol 3-phosphate  (cytosol)

32. isohexadecanoyl-glycerol-3-phosphate O-acyltransferase, EC 2.3.1.15
   Glycerol-3-phosphate + fa6coa → CoA + 1-isohexadecanoyl-sn-glycerol 3-phosphate  (cytosol)

33. isohexadecanoyl-1-acylglycerol-3-phosphate O-acyltransferase, EC 2.3.1.51
   fa6coa + 1-isohexadecanoyl-sn-glycerol 3-phosphate → H+ + CoA + 1,2-diisohexadecanoyl-sn-glycerol 3-phosphate  (cytosol)

34. palmitoyl-1-acylglycerol-3-phosphate O-acyltransferase, EC 2.3.1.51
   Palmitoyl-CoA + 1-hexadecanoyl-sn-glycerol 3-phosphate → CoA + 1,2-dihexadecanoyl-sn-glycerol 3-phosphate  (cytosol)

Subsystem: palmitoyl ethanolamide biosynthesis